One subsystem of Oscillatoria-nigro-viridis (paromita98/RECONSTRUCTION-OF-GENOME-SCALE-METABOLIC-MODEL), a genome-scale metabolic model of an organism or community that the file does not name: 26 reactions and 5 genes.

1. 2,5-dioxopentanoate:NADP+ 5-oxidoreductase, EC 1.2.1.3, 1.1.1.70
   H2O + NADP + 2,5-Dioxopentanoate <=> 2 H+ + 2-Oxoglutarate + NADPH  (cytosol)
   Genes: NC_019729_1_3263747_3262245 or NC_019729_1_6496397_6495135 or NC_019729_1_976207_977715
   KEGG R00264; MetaNetX MNXR106443

2. Acetaldehyde:NAD+ oxidoreductase, EC 1.2.1.3, 1.1.1.70
   H2O + NAD + Acetaldehyde => 2 H+ + NADH + Acetate  (cytosol)
   Genes: NC_019729_1_3263747_3262245 or NC_019729_1_6496397_6495135 or NC_019729_1_976207_977715
   KEGG R00710; MetaNetX MNXR95749

3. Acetate:CoA ligase (AMP-forming), EC 6.2.1.1
   ATP + CoA + Acetate => PPi + H+ + AMP + Acetyl-CoA  (cytosol)
   Genes: NC_019729_1_1915215_1913272
   KEGG R00235; MetaNetX MNXR95413

4. ATP:acetate adenylyltransferase, EC 6.2.1.1
   ATP + Acetate => PPi + Acetyl adenylate  (cytosol)
   Genes: NC_019729_1_1915215_1913272
   KEGG R00316; MetaNetX MNXR105307

5. acetyl adenylate:CoA acetyltransferase, EC 6.2.1.1
   CoA + Acetyl adenylate => H+ + AMP + Acetyl-CoA  (cytosol)
   Genes: NC_019729_1_1915215_1913272
   KEGG R00236; MetaNetX MNXR105304

6. 3-aminopropanal:NAD+ oxidoreductase, EC 1.2.1.3, 1.1.1.70
   2 H+ + NADH + beta-Alanine <=> H2O + NAD + 3-Aminopropanal  (cytosol)
   Genes: NC_019729_1_3263747_3262245 or NC_019729_1_6496397_6495135 or NC_019729_1_976207_977715
   KEGG R00904; MetaNetX MNXR95748

7. D-Glyceraldehyde:NAD+ oxidoreductase, EC 1.2.1.3, 1.1.1.70
   H2O + NAD + D-Glyceraldehyde => 2 H+ + NADH + Glycerate  (cytosol)
   Genes: NC_019729_1_3263747_3262245 or NC_019729_1_6496397_6495135 or NC_019729_1_976207_977715
   KEGG R01752; MetaNetX MNXR100310

8. 4-Aminobutyraldehyde:NAD+ oxidoreductase, EC 1.2.1.3, 1.1.1.70
   H2O + NADP + 4-Aminobutanal => 2 H+ + NADPH + GABA  (cytosol)
   Genes: NC_019729_1_3263747_3262245 or NC_019729_1_6496397_6495135 or NC_019729_1_976207_977715
   KEGG R01986; MetaNetX MNXR94991

9. 4-aminobutanal:NAD+ 1-oxidoreductase, EC 1.2.1.3, 1.1.1.70
   H2O + NAD + 4-Aminobutanal => 2 H+ + NADH + GABA  (cytosol)
   Genes: NC_019729_1_3263747_3262245 or NC_019729_1_6496397_6495135 or NC_019729_1_976207_977715
   KEGG R02549; MetaNetX MNXR95191

10. Indole-3-acetaldehyde:NAD+ oxidoreductase, EC 1.2.1.3, 1.1.1.70
   H2O + NAD + Indoleacetaldehyde <=> 2 H+ + NADH + Indoleacetate  (cytosol)
   Genes: NC_019729_1_3263747_3262245 or NC_019729_1_6496397_6495135 or NC_019729_1_976207_977715
   KEGG R02678; MetaNetX MNXR95744

11. 2-Propyn-1-al:NAD+ oxidoreductase, EC 1.2.1.3, 1.1.1.70
   H2O + NAD + 2-Propyn-1-al <=> 2 H+ + NADH + Propynoate  (cytosol)
   Genes: NC_019729_1_3263747_3262245 or NC_019729_1_6496397_6495135 or NC_019729_1_976207_977715
   KEGG R02940; MetaNetX MNXR107839

12. D-Glucuronolactone:NAD+ oxidoreductase, EC 1.2.1.3, 1.1.1.70
   2 H2O + NAD + Glucurone => 3 H+ + NADH + D-Glucarate  (cytosol)
   Genes: NC_019729_1_3263747_3262245 or NC_019729_1_6496397_6495135 or NC_019729_1_976207_977715
   KEGG R02957; MetaNetX MNXR95753

13. 4-Trimethylammoniobutanal:NAD+ 1-oxidoreductase, EC 1.2.1.47
   H2O + NAD + 4-Trimethylammoniobutanal <=> 2 H+ + NADH + gamma-butyrobetaine  (cytosol)
   Genes: NC_019729_1_3263747_3262245 or NC_019729_1_6496397_6495135 or NC_019729_1_976207_977715
   KEGG R03283; MetaNetX MNXR108074

14. 3,4-Dihydroxyphenylacetaldehyde:NAD+ oxidoreductase, EC 1.2.1.3, 1.1.1.70
   H2O + NAD + Protocatechuatealdehyde <=> 2 H+ + NADH + Homoprotocatechuate  (cytosol)
   Genes: NC_019729_1_3263756_3262269 or NC_019729_1_6496397_6495135 or NC_019729_1_976207_977715
   KEGG R03300; MetaNetX MNXR94831

15. (S)-Methylmalonate semialdehyde:NAD+ oxidoreductase, EC 1.2.1.3, 1.1.1.70
   H2O + NAD + 3-Oxo-2-methylpropanoate <=> 2 H+ + NADH + Methylmalonate  (cytosol)
   Genes: NC_019729_1_3263747_3262245 or NC_019729_1_6496397_6495135 or NC_019729_1_976207_977715

16. Imidazole acetaldehyde:NAD+ oxidoreductase, EC 1.2.1.3, 1.1.1.70
   H2O + NAD + Imidazole acetaldehyde <=> 2 H+ + NADH + 4-Imidazoleacetate  (cytosol)
   Genes: NC_019729_1_3263747_3262245 or NC_019729_1_6496397_6495135 or NC_019729_1_976207_977715
   KEGG R04065; MetaNetX MNXR95745

17. 3alpha,7alpha-Dihydroxy-5beta-cholestan-26-al:NAD+ oxidoreductase, EC 1.2.1.3, 1.1.1.70
   H2O + NAD + 3alpha,7alpha-Dihydroxy-5beta-cholestan-26-al <=> 2 H+ + NADH + 3alpha,7alpha-Dihydroxy-5beta-cholestanate  (cytosol)
   Genes: NC_019729_1_3263747_3262245 or NC_019729_1_6496397_6495135 or NC_019729_1_976207_977715
   KEGG R04506; MetaNetX MNXR108934

18. 3,4-Dihydroxymandelaldehyde:NAD+ oxidoreductase, EC 1.2.1.3, 1.1.1.70
   H2O + NAD + 3,4-Dihydroxymandelaldehyde <=> 2 H+ + NADH + Dihydroxymandelic acid  (cytosol)
   Genes: NC_019729_1_3263747_3262245 or NC_019729_1_6496397_6495135 or NC_019729_1_976207_977715
   KEGG R04882; MetaNetX MNXR109188

19. 3-Methoxy-4-hydroxyphenylglycolaldehyde:NAD+ oxidoreductase, EC 1.2.1.3, 1.1.1.70
   H2O + NAD + 3-Methoxy-4-hydroxyphenylglycolaldehyde <=> 2 H+ + NADH + Vanillylmandelic acid  (cytosol)
   Genes: NC_019729_1_3263747_3262245 or NC_019729_1_6496397_6495135 or NC_019729_1_976207_977715
   KEGG R04891; MetaNetX MNXR109196

20. 5-Hydroxyindoleacetaldehyde:NAD+ oxidoreductase, EC 1.2.1.3, 1.1.1.70
   H2O + NAD + 5-Hydroxyindoleacetaldehyde <=> 2 H+ + NADH + 5-Hydroxyindoleacetate  (cytosol)
   Genes: NC_019729_1_3263747_3262245 or NC_019729_1_6496397_6495135 or NC_019729_1_976207_977715
   KEGG R04903; MetaNetX MNXR109205

21. N4-Acetylaminobutanal:NAD+ oxidoreductase, EC 1.2.1.3, 1.1.1.70
   H2O + NAD + N4-Acetylaminobutanal <=> 2 H+ + NADH + 4-Acetamidobutanoate  (cytosol)
   Genes: NC_019729_1_3263747_3262245 or NC_019729_1_6496397_6495135 or NC_019729_1_976207_977715
   KEGG R05050; MetaNetX MNXR101805

22. Chloroacetaldehyde:NAD+ oxidoreductase, EC 1.2.1.3, 1.1.1.70
   H2O + NAD + 2-Chloroethanal <=> 2 H+ + NADH + Chloroacetic acid  (cytosol)
   Genes: NC_019729_1_3263747_3262245 or NC_019729_1_6496397_6495135 or NC_019729_1_976207_977715
   KEGG R05286; MetaNetX MNXR109457

23. Aldehyde:NAD+ oxidoreductase, EC 1.2.1.3, 1.1.1.70
   H2O + NAD + Perillaldehyde <=> 2 H+ + NADH + Perillic acid  (cytosol)
   Genes: NC_019729_1_3263747_3262245 or NC_019729_1_6496397_6495135 or NC_019729_1_976207_977715
   KEGG R06366; MetaNetX MNXR110183

24. 1-octanal dehydrogenase (NAD+), EC 1.2.1.3, 1.1.1.70
   H2O + NAD + octanal <=> 2 H+ + NADH + octanoate  (cytosol)
   Genes: NC_019729_1_3263747_3262245 or NC_019729_1_6496397_6495135 or NC_019729_1_976207_977715
   MetaNetX MNXR95760

25. fatty aldehyde dehydrogenase, EC 1.2.1.3, 1.1.1.70
   H2O + NAD + 1-Octanal <=> 2 H+ + NADH + octanoate  (cytosol)
   Genes: NC_019729_1_3263747_3262245 or NC_019729_1_6496397_6495135 or NC_019729_1_976207_977715

26. 3-Butyn-1-al:NAD+ oxidoreductase, EC 1.2.1.3, 1.1.1.70
   H2O + NAD + 3-Butyn-1-al <=> 2 H+ + NADH + 3-Butynoate  (cytosol)
   Genes: NC_019729_1_3263747_3262245 or NC_019729_1_6496397_6495135 or NC_019729_1_976207_977715

Genes: NC_019729_1_1915215_1913272, NC_019729_1_3263747_3262245, NC_019729_1_6496397_6495135, NC_019729_1_976207_977715, NC_019729_1_3263756_3262269

Subsystem: ethanol degradation III